A KEGG organism pathway
Organism: Flagellimonas sp. HMM57 (Prokaryotes > Bacteria > Bacteroidota > Flagellimonas)
Projected from a reference pathway through KEGG orthologs, so not all of it need apply to this organism.

Reaction sequence 1:
(1) L-Methionine => S-Adenosyl-L-methionine. Orthophosphate + Diphosphate + S-Adenosyl-L-methionine <=> ATP + L-Methionine + H2O (R00177, EC 2.5.1.6). Catalysed by S-adenosylmethionine synthetase: metK (LV716_03525).
(2) S-Adenosyl-L-methionine => S-Adenosyl-L-homocysteine. S-Adenosyl-L-methionine + DNA cytosine <=> S-Adenosyl-L-homocysteine + 5-Methylcytosine in DNA (R04858, EC 2.1.1.37). Catalysed by DNA (cytosine-5)-methyltransferase 1: dcm (LV716_07715), dcm (LV716_13025), LV716_14510.
(3) S-Adenosyl-L-homocysteine => L-Homocysteine. S-Adenosyl-L-homocysteine + H2O <=> Adenosine + L-Homocysteine (R00192, EC 3.13.2.1). Catalysed by adenosylhomocysteinase: ahcY (LV716_09610).
(4) L-Serine + L-Homocysteine => L-Cystathionine. L-Serine + L-Homocysteine <=> L-Cystathionine + H2O (R01290, EC 4.2.1.22). Catalysed by cystathionine beta-synthase: LV716_12135, LV716_17290.

Reaction sequence 2 (genes listed for only part of it):
(1) L-Aspartate => 4-Phospho-L-aspartate. ATP + L-Aspartate <=> ADP + 4-Phospho-L-aspartate (R00480, EC 2.7.2.4). Catalysed by aspartate kinase: LV716_05690; bifunctional aspartokinase / homoserine dehydrogenase 1: thrA (LV716_00340), thrA (LV716_03505).
(2) 4-Phospho-L-aspartate => L-Aspartate 4-semialdehyde. L-Aspartate 4-semialdehyde + Orthophosphate + NADP+ <=> 4-Phospho-L-aspartate + NADPH + H+ (R02291, EC 1.2.1.11). Catalysed by aspartate-semialdehyde dehydrogenase: LV716_08140.
(3) L-Aspartate 4-semialdehyde <=> L-Homoserine. L-Homoserine + NAD+ <=> L-Aspartate 4-semialdehyde + NADH + H+ (R01773, EC 1.1.1.3). Catalysed by bifunctional aspartokinase / homoserine dehydrogenase 1: thrA. Alternatively: L-Homoserine + NADP+ <=> L-Aspartate 4-semialdehyde + NADPH + H+ (R01775, EC 1.1.1.3). Catalysed by bifunctional aspartokinase / homoserine dehydrogenase 1: thrA.
(4) L-Homoserine <=> O-Succinyl-L-homoserine. Reaction R01777. No gene is listed for this step.
(5) O-Succinyl-L-homoserine => L-Cystathionine. Reaction R03260. No gene is listed for this step.
(6) From the product of step 3: L-Homoserine => O-Phospho-L-homoserine. ATP + L-Homoserine <=> ADP + O-Phospho-L-homoserine (R01771, EC 2.7.1.39). Catalysed by homoserine kinase: LV716_00345.
(7) O-Phospho-L-homoserine => L-Cystathionine. Reaction R13363. No gene is listed for this step.
(8) L-Cystathionine => L-Homocysteine. L-Cystathionine + H2O <=> L-Homocysteine + Ammonia + Pyruvate (R01286, EC 4.4.1.13). Catalysed by cysteine-S-conjugate beta-lyase: LV716_09075, LV716_17580.
(9) L-Homocysteine => L-Methionine. 5-Methyltetrahydrofolate + L-Homocysteine <=> Tetrahydrofolate + L-Methionine (R00946, EC 2.1.1.13). Catalysed by 5-methyltetrahydrofolate--homocysteine methyltransferase: metH (LV716_03445), LV716_03450.

Further reactions:
- L-Serine <=> O-Acetyl-L-serine. L-Serine + Acetyl-CoA <=> O-Acetyl-L-serine + CoA (R00586, EC 2.3.1.30). Catalysed by serine O-acetyltransferase: LV716_16800.
- L-Methionine => Methanethiol. L-Methionine + H2O <=> Methanethiol + Ammonia + 2-Oxobutanoate (R00654, EC 4.4.1.11). Catalysed by methionine-gamma-lyase: LV716_15615.
- Methanethiol => L-Methionine. O-Acetyl-L-homoserine + Methanethiol <=> L-Methionine + Acetate (R00651, EC 2.5.1.49). Catalysed by O-acetylhomoserine (thiol)-lyase: LV716_03510.
- O-Acetyl-L-homoserine => L-Homocysteine. O-Acetyl-L-homoserine + Hydrogen sulfide <=> L-Homocysteine + Acetate (R01287, EC 2.5.1.49). Catalysed by O-acetylhomoserine (thiol)-lyase: LV716_03510.
- O-Acetyl-L-homoserine => L-Homocysteine. O-Acetyl-L-homoserine + Thiosulfate + Thioredoxin + H+ <=> L-Homocysteine + Sulfite + Thioredoxin disulfide + Acetate (R02026). Catalysed by O-acetylhomoserine (thiol)-lyase: LV716_03510.
- 2-Oxobutanoate <=> (S)-2-Aminobutanoate. (S)-2-Aminobutanoate + 2-Oxoglutarate <=> 2-Oxobutanoate + L-Glutamate (R10991, EC 2.6.1.42). Catalysed by branched-chain amino acid aminotransferase: LV716_12715, LV716_17720.
- gamma-L-Glutamyl-L-2-aminobutyrate => Ophthalmate. ATP + gamma-L-Glutamyl-L-2-aminobutyrate + Glycine <=> ADP + Orthophosphate + Ophthalmate (R10994, EC 6.3.2.3). Catalysed by glutathione synthase: gshB (LV716_16055).
- O-Succinyl-L-homoserine => L-Homocysteine. O-Succinyl-L-homoserine + Hydrogen sulfide <=> L-Homocysteine + Succinate (R01288, EC 2.5.1.-). Catalysed by O-succinylhomoserine sulfhydrylase: LV716_03500.
- L-Cysteine <=> Pyruvate. L-Cysteine + H2O <=> Hydrogen sulfide + Pyruvate + Ammonia (R00782, EC 4.4.1.13). Catalysed by cysteine-S-conjugate beta-lyase: LV716_09075, LV716_17580.
- 3-Sulfino-L-alanine => 3-Sulfinylpyruvate. 3-Sulfino-L-alanine + 2-Oxoglutarate <=> 3-Sulfinylpyruvate + L-Glutamate (R02619, EC 2.6.1.1). Catalysed by aspartate aminotransferase: LV716_02425, LV716_02870.
- L-Cysteine <=> Mercaptopyruvate. L-Cysteine + 2-Oxoglutarate <=> Mercaptopyruvate + Glutamate (R00896, EC 2.6.1.1). Catalysed by aspartate aminotransferase: LV716_02425, LV716_02870.
- L-Cysteate <=> 3-Sulfopyruvate. L-Cysteate + 2-Oxoglutarate <=> 3-Sulfopyruvate + L-Glutamate (R02433, EC 2.6.1.1). Catalysed by aspartate aminotransferase: LV716_02425, LV716_02870.
- L-Cysteine <=> D-Cysteine (R00903, EC 5.1.1.10). Catalysed by amino-acid racemase: LV716_09055.
- L-Cystine => Thiocysteine. L-Cystine + H2O <=> Pyruvate + Ammonia + Thiocysteine (R02408, EC 4.4.1.13). Catalysed by cysteine-S-conjugate beta-lyase: LV716_09075, LV716_17580.
- L-Serine => Dehydroalanine. L-Serine <=> Dehydroalanine + H2O (R00590, EC 4.3.1.17). Catalysed by L-serine dehydratase: LV716_15480.
- O-Phospho-L-serine <=> 3-Phosphonooxypyruvate. O-Phospho-L-serine + 2-Oxoglutarate <=> 3-Phosphonooxypyruvate + L-Glutamate (R04173, EC 2.6.1.52). Catalysed by phosphoserine aminotransferase: serC (LV716_17045).
- 3-Phosphonooxypyruvate <=> 3-Phospho-D-glycerate. 3-Phospho-D-glycerate + NAD+ <=> 3-Phosphonooxypyruvate + NADH + H+ (R01513, EC 1.1.1.95). Catalysed by D-3-phosphoglycerate dehydrogenase / 2-oxoglutarate reductase: LV716_05640, serA (LV716_14940), LV716_17050.
- O-Acetyl-L-serine => S-Sulfo-L-cysteine. O-Acetyl-L-serine + Thiosulfate <=> S-Sulfo-L-cysteine + Acetate (R03132, EC 2.5.1.144). Catalysed by S-sulfo-L-cysteine synthase (O-acetyl-L-serine-dependent): cysM (LV716_16805).
- L-Methionine S-oxide => L-Methionine. L-Methionine + Thioredoxin disulfide + H2O <=> L-Methionine S-oxide + Thioredoxin (R02025, EC 1.8.4.14). Catalysed by L-methionine (R)-S-oxide reductase: LV716_10575.
- (2R)-3-Sulfolactate <=> 3-Sulfopyruvate. (2R)-3-Sulfolactate + NAD+ <=> 3-Sulfopyruvate + NADH + H+ (R07136, EC 1.1.1.37). Catalysed by malate dehydrogenase: mdh (LV716_12300).

Name of this pathway: Cysteine and methionine metabolism - Flagellimonas sp. HMM57
KEGG pathway flg00270
Class: Metabolism > Amino acid metabolism

Modules complete in this genome:
- Methionine degradation (M00035)
